Synthesis and degradation of ketone bodies in Nocardia farcinica
Subsystem of KBase model GCF_001182745.1, a genome-scale metabolic model of Nocardia farcinica. It holds 3 reactions and 4 genes.
The model file names no subsystems; reactions are grouped by the subsystem or pathway that their identifiers have in BiGG, VMH, KEGG or MetaCyc, so a group may be only a fragment of its pathway.

1. (R)-3-Hydroxybutanoate:NAD+ oxidoreductase (rxn00992_c0), EC 1.1.1.30
   NAD + (R)-3-Hydroxybutanoate <-> NADH + H+ + Acetoacetate  (cytosol)
   Genes: AMO33_RS05950

2. (S)-3-hydroxy-3-methylglutaryl-CoA acetoacetate-lyase (acetyl-CoA-forming) (rxn00991_c0), EC 4.1.3.4
   HMG-CoA <-> Acetyl-CoA + Acetoacetate  (cytosol)
   Genes: AMO33_RS23570 and AMO33_RS25525

3. acetyl-CoA:acetoacetyl-CoA C-acetyltransferase (thioester-hydrolysing, carboxymethyl-forming) (rxn01454_c0), EC 2.3.3.10, 4.1.3.5
   H2O + Acetyl-CoA + Acetoacetyl-CoA -> CoA + H+ + HMG-CoA  (cytosol)
   Genes: AMO33_RS09185